Transport, ABC system in an organism or community that the file does not name
Subsystem of P3_E8 (Mvgnu/glyclact), a genome-scale metabolic model of an organism or community that the file does not name. It holds 20 reactions and 36 genes.
The model file names no subsystems; reactions are grouped by the subsystem or pathway that their identifiers have in BiGG, VMH, KEGG or MetaCyc, so a group may be only a fragment of its pathway.

reaction | equation | compartment | EC | gene rule | PMID
GABA transport via ABC system  periplasm | 4-Aminobutanoate [periplasm] + ATP [cytosol] + H2O [cytosol] → 4-Aminobutanoate [cytosol] + ADP [cytosol] + H+ [cytosol] + Phosphate [cytosol] | several | - | PINHENFL_04730 and PINHENFL_04731 | -
L Alaninylglutamate  LalaLglu  transport via ABC system  periplasm | L-alanine-L-glutamate [periplasm] + ATP [cytosol] + H2O [cytosol] → L-alanine-L-glutamate [cytosol] + ADP [cytosol] + H+ [cytosol] + Phosphate [cytosol] | several | - | PINHENFL_02193 and PINHENFL_02194 and PINHENFL_02196 and PINHENFL_04442 | -
Beta alanyl L alanine transport via ABC system  periplasm | ATP [cytosol] + Beta alanylL alanine [periplasm] + H2O [cytosol] → ADP [cytosol] + Beta alanylL alanine [cytosol] + H+ [cytosol] + Phosphate [cytosol] | several | - | PINHENFL_02193 and PINHENFL_02194 and PINHENFL_02196 and PINHENFL_04442 | -
Beta alanyl beta alanine transport via ABC system  periplasm | ATP [cytosol] + Beta alanyl beta alanine [periplasm] + H2O [cytosol] → ADP [cytosol] + Beta alanyl beta alanine [cytosol] + H+ [cytosol] + Phosphate [cytosol] | several | - | PINHENFL_02193 and PINHENFL_02194 and PINHENFL_02196 and PINHENFL_04442 | -
Beta alanyl L glycine transport via ABC system  periplasm | ATP [cytosol] + Beta alanylL glycine [periplasm] + H2O [cytosol] → ADP [cytosol] + Beta alanylL glycine [cytosol] + H+ [cytosol] + Phosphate [cytosol] | several | - | PINHENFL_02193 and PINHENFL_02194 and PINHENFL_02196 and PINHENFL_04442 | -
Beta alanyl L leucine transport via ABC system  periplasm | ATP [cytosol] + Beta alanylL leucine [periplasm] + H2O [cytosol] → ADP [cytosol] + Beta alanylL leucine [cytosol] + H+ [cytosol] + Phosphate [cytosol] | several | - | PINHENFL_02193 and PINHENFL_02194 and PINHENFL_02196 and PINHENFL_04442 | -
Beta alanyl L alanine transport via ABC system  periplasm | ATP [cytosol] + Beta Alaninamide [periplasm] + H2O [cytosol] → ADP [cytosol] + Beta Alaninamide [cytosol] + H+ [cytosol] + Phosphate [cytosol] | several | - | PINHENFL_02193 and PINHENFL_02194 and PINHENFL_02196 and PINHENFL_04442 | -
Carnosine transport via ABC system  periplasm | ATP [cytosol] + L-Carnosine [periplasm] + H2O [cytosol] → ADP [cytosol] + L-Carnosine [cytosol] + H+ [cytosol] + Phosphate [cytosol] | several | - | PINHENFL_02193 and PINHENFL_02194 and PINHENFL_02196 and PINHENFL_04442 | -
Choline sulfate ABC transporter | ATP [cytosol] + Choline sulfate [periplasm] + H2O [cytosol] → ADP [cytosol] + Choline sulfate [cytosol] + H+ [cytosol] + Phosphate [cytosol] | several | - | (PINHENFL_01355 and PINHENFL_01356 and PINHENFL_01358) or (PINHENFL_01356 and PINHENFL_01357 and PINHENFL_01358) | -
D lysine transport via ABC system  periplasm | ATP [cytosol] + H2O [cytosol] + D-Lysine [periplasm] → ADP [cytosol] + H+ [cytosol] + D-Lysine [cytosol] + Phosphate [cytosol] | several | - | (PINHENFL_01614 and PINHENFL_02969) or (PINHENFL_00599 and PINHENFL_00765 and PINHENFL_00767) or (PINHENFL_00764 and PINHENFL_00765 and PINHENFL_02967 and PINHENFL_02968) | -
Dimethyl sulfone transport via ABC system  periplasm | ATP [cytosol] + Dimethyl sulfone [periplasm] + H2O [cytosol] → ADP [cytosol] + Dimethyl sulfone [cytosol] + H+ [cytosol] + Phosphate [cytosol] | several | - | PINHENFL_00251 or (PINHENFL_00877 and PINHENFL_00878 and PINHENFL_03005) | -
D Ornithine transport via ABC system  periplasm | ATP [cytosol] + H2O [cytosol] + D-Ornithine [periplasm] → ADP [cytosol] + H+ [cytosol] + D-Ornithine [cytosol] + Phosphate [cytosol] | several | - | PINHENFL_00764 and PINHENFL_00765 and PINHENFL_02967 and PINHENFL_02968 | -
L Glycinilglycine  Gly Gly  transport via ABC system  periplasm | ATP [cytosol] + Glycylglycine [periplasm] + H2O [cytosol] → ADP [cytosol] + Glycylglycine [cytosol] + H+ [cytosol] + Phosphate [cytosol] | several | - | PINHENFL_02193 and PINHENFL_02194 and PINHENFL_02196 and PINHENFL_04442 | -
L leucylleucine  leuleu  transport via ABC system  periplasm | ATP [cytosol] + H2O [cytosol] + Leucylleucine [periplasm] → ADP [cytosol] + H+ [cytosol] + Leucylleucine [cytosol] + Phosphate [cytosol] | several | - | PINHENFL_02193 and PINHENFL_02194 and PINHENFL_02196 and PINHENFL_04442 | -
Phenylacetaldehyde transport via ABC system  periplasm | ATP [cytosol] + H2O [cytosol] + Phenylacetaldehyde [periplasm] → ADP [cytosol] + H+ [cytosol] + Phenylacetaldehyde [cytosol] + Phosphate [cytosol] | several | - | PINHENFL_02707 | -
Phenyl ethylamine transport via ABC system  periplasm | ATP [cytosol] + H2O [cytosol] + Phenethylamine [periplasm] → ADP [cytosol] + H+ [cytosol] + Phenethylamine [cytosol] + Phosphate [cytosol] | several | - | PINHENFL_02707 | -
Phosphate transport via ABC system  uptake  periplasm | ATP [cytosol] + H2O [cytosol] + Diphosphate [periplasm] → ADP [cytosol] + H+ [cytosol] + Phosphate [cytosol] + Diphosphate [cytosol] | several | - | PINHENFL_02652 and PINHENFL_04714 and PINHENFL_04715 and PINHENFL_04716 | -
Siroheme transport via ABC system  periplasm to cytosol | ATP [cytosol] + H2O [cytosol] + Siroheme [periplasm] → ADP [cytosol] + H+ [cytosol] + Phosphate [cytosol] + Siroheme [cytosol] | several | - | PINHENFL_02823 and PINHENFL_02824 and PINHENFL_02825 | -
Urea transport via ABC system (periplasm) | ATP [cytosol] + H2O [cytosol] + Urea [periplasm] → ADP [cytosol] + H+ [cytosol] + Phosphate [cytosol] + Urea [cytosol] | several | - | PINHENFL_00696 or (PINHENFL_02351 and PINHENFL_02352 and PINHENFL_02353 and PINHENFL_02354 and PINHENFL_02355) | -
Pentanesulfonate transport via ABC system  periplasm | ATP [cytosol] + H2O [cytosol] + Pentanesulfonate [periplasm] → ADP [cytosol] + H+ [cytosol] + Pentanesulfonate [cytosol] + Phosphate [cytosol] | several | - | PINHENFL_00251 or (PINHENFL_00877 and PINHENFL_00878 and PINHENFL_03005) | -

Genes: PINHENFL_04730, PINHENFL_04731, PINHENFL_02193, PINHENFL_02194, PINHENFL_02196, PINHENFL_04442, PINHENFL_01355, PINHENFL_01356, PINHENFL_01358, PINHENFL_01357, PINHENFL_01614, PINHENFL_02969, PINHENFL_00599, PINHENFL_00765, PINHENFL_00767, PINHENFL_00764, PINHENFL_02967, PINHENFL_02968, PINHENFL_00251, PINHENFL_00877, PINHENFL_00878, PINHENFL_03005, PINHENFL_02707, PINHENFL_02652, PINHENFL_04714, PINHENFL_04715, PINHENFL_04716, PINHENFL_02823, PINHENFL_02824, PINHENFL_02825, PINHENFL_00696, PINHENFL_02351, PINHENFL_02352, PINHENFL_02353, PINHENFL_02354, PINHENFL_02355